metaCycRxns (SysBioChalmers/RAVEN): Entner-Doudoroff pathway II (non-phosphorylative)
Organism: an organism or community that the file does not name
9 reactions.

1. beta-D-Glucose:NADP+ 1-oxoreductase, EC 1.1.1.119, 1.1.1.360
   D-Glucose + NADP -> Gluconolactone + NADPH + H+

2. D-Glucono-1,5-lactone lactonohydrolase, EC 3.1.1.17
   Gluconolactone + H2O -> GLCN + H+

3. D-gluconate hydro-lyase, EC 4.2.1.140, 4.2.1.39
   GLCN -> 2-keto-3-deoxygluconate + H2O

4. 2-dehydro-3-deoxy-D-gluconate D-glyceraldehyde-lyase (pyruvate-forming), EC 4.1.2.51
   2-keto-3-deoxygluconate <-> D-Glyceraldehyde + Pyruvate

5. D-Glyceraldehyde:NAD+ oxidoreductase, EC 1.2.99.8
   an oxidized electron carrier + D-Glyceraldehyde + H2O -> A(H2) + Glycerate + H+
   Evidence: PMID 10095793

6. glycerate kinase, EC 2.7.1.165
   ATP + Glycerate -> 2-Phospho-D-glycerate + ADP + H+

7. 2-Phospho-D-glycerate hydro-lyase, EC 4.2.1.11
   2-Phospho-D-glycerate <-> Phosphoenolpyruvate + H2O

8. ATP:pyruvate O2-phosphotransferase, EC 2.7.1.40
   ADP + Phosphoenolpyruvate + H+ -> ATP + Pyruvate

9. pyruvate oxidoreductase, EC 1.2.7.1
   CoA + 2 Oxidized-ferredoxins + Pyruvate <-> Acetyl-CoA + CO2 + H+ + 2 Reduced-ferredoxins